Metabolic pathways - Cystobacter fuscus (part 4 of 9)
KEGG pathway cfus01100
Organism: Cystobacter fuscus (Prokaryotes > Bacteria > Myxococcota > Cystobacter)
The steps and any description are KEGG's general ones. This genome's genes are matched to them by orthology.

Cobalamin biosynthesis, anaerobic, uroporphyrinogen III => sirohydrochlorin => cobyrinate a,c-diamide (module M00924, partly present):
4) Cobalt-sirohydrochlorin <=> Cobalt-factor III. Cobalt-sirohydrochlorin + S-Adenosyl-L-methionine <=> Cobalt-factor III + S-Adenosyl-L-homocysteine (R05808, EC 2.1.1.151). Catalysed by precorrin-2/cobalt-factor-2 C20-methyltransferase: CYFUS_006235.
5) Cobalt-factor III <=> Cobalt-precorrin 4. Reaction R11580. No gene is listed for this step.
6) Cobalt-precorrin 4 <=> Cobalt-precorrin 5A. Cobalt-precorrin 4 + S-Adenosyl-L-methionine <=> Cobalt-precorrin 5A + S-Adenosyl-L-homocysteine (R05810, EC 2.1.1.271). Catalysed by precorrin-4/cobalt-precorrin-4 C11-methyltransferase: CYFUS_006231.
7) Cobalt-precorrin 5A <=> Cobalt-precorrin 5B. Cobalt-precorrin 5A + H2O <=> Cobalt-precorrin 5B + Acetaldehyde (R07772, EC 3.7.1.12). Catalysed by cobalt-precorrin 5A hydrolase: CYFUS_006234.
8) Cobalt-precorrin 5B <=> Cobalt-precorrin 6. Cobalt-precorrin 5B + S-Adenosyl-L-methionine <=> Cobalt-precorrin 6 + S-Adenosyl-L-homocysteine (R07773, EC 2.1.1.195). Catalysed by cobalt-precorrin-5B (C1)-methyltransferase: CYFUS_006238.
9) Cobalt-precorrin 6 <=> Cobalt-dihydro-precorrin 6. Reaction R05812. No gene is listed for this step.
10) Cobalt-dihydro-precorrin 6 <=> Cobalt-precorrin 7. Cobalt-dihydro-precorrin 6 + S-Adenosyl-L-methionine <=> Cobalt-precorrin 7 + S-Adenosyl-L-homocysteine + CO2 (R07774, EC 2.1.1.196). Catalysed by precorrin-6B C5,15-methyltransferase / cobalt-precorrin-6B C5,C15-methyltransferase: CYFUS_006236.
11) Cobalt-precorrin 7 <=> Cobalt-precorrin 8. Cobalt-precorrin 7 + S-Adenosyl-L-methionine <=> Cobalt-precorrin 8 + S-Adenosyl-L-homocysteine (R07775, EC 2.1.1.289). Catalysed by precorrin-6B C5,15-methyltransferase / cobalt-precorrin-6B C5,C15-methyltransferase: CYFUS_006236.
12) Cobalt-precorrin 8 <=> Cobyrinate (R05814, EC 5.4.99.60). Catalysed by precorrin-8X/cobalt-precorrin-8 methylmutase: CYFUS_006237.
13) Cobyrinate <=> Cob(II)yrinate a,c diamide. Cobyrinate + 2 L-Glutamine + 2 ATP + 2 H2O <=> Cob(II)yrinate a,c diamide + 2 L-Glutamate + 2 ADP + 2 Orthophosphate (R05815, EC 6.3.5.11). Catalysed by cobyrinic acid a,c-diamide synthase: CYFUS_006228.

Histidine biosynthesis, PRPP => histidine (module M00026, partly present):
1) 5-Phospho-alpha-D-ribose 1-diphosphate <=> 1-(5-Phospho-D-ribosyl)-ATP. 1-(5-Phospho-D-ribosyl)-ATP + Diphosphate <=> ATP + 5-Phospho-alpha-D-ribose 1-diphosphate (R01071, EC 2.4.2.17). Catalysed by ATP phosphoribosyltransferase: CYFUS_003742.
2) 1-(5-Phospho-D-ribosyl)-ATP <=> Phosphoribosyl-AMP. 1-(5-Phospho-D-ribosyl)-ATP + H2O <=> Phosphoribosyl-AMP + Diphosphate (R04035, EC 3.6.1.31). Catalysed by phosphoribosyl-AMP cyclohydrolase / phosphoribosyl-ATP pyrophosphohydrolase: CYFUS_003750.
3) Phosphoribosyl-AMP <=> 5-(5-Phospho-D-ribosylaminoformimino)-1-(5-phosphoribosyl)-imidazole-4-carboxamide. Phosphoribosyl-AMP + H2O <=> 5-(5-Phospho-D-ribosylaminoformimino)-1-(5-phosphoribosyl)-imidazole-4-carboxamide (R04037, EC 3.5.4.19). Catalysed by phosphoribosyl-AMP cyclohydrolase / phosphoribosyl-ATP pyrophosphohydrolase: CYFUS_003750.
4) 5-(5-Phospho-D-ribosylaminoformimino)-1-(5-phosphoribosyl)-imidazole-4-carboxamide <=> N-(5'-Phospho-D-1'-ribulosylformimino)-5-amino-1-(5''-phospho-D-ribosyl)-4-imidazolecarboxamide. Reaction R04640. No gene is listed for this step.
5) N-(5'-Phospho-D-1'-ribulosylformimino)-5-amino-1-(5''-phospho-D-ribosyl)-4-imidazolecarboxamide <=> D-erythro-1-(Imidazol-4-yl)glycerol 3-phosphate. N-(5'-Phospho-D-1'-ribulosylformimino)-5-amino-1-(5''-phospho-D-ribosyl)-4-imidazolecarboxamide + L-Glutamine <=> D-erythro-1-(Imidazol-4-yl)glycerol 3-phosphate + 1-(5'-Phosphoribosyl)-5-amino-4-imidazolecarboxamide + L-Glutamate (R04558, EC 4.3.2.10). Catalysed by imidazole glycerol-phosphate synthase subunit HisF: CYFUS_003748; imidazole glycerol-phosphate synthase subunit HisH: CYFUS_003745.
6) D-erythro-1-(Imidazol-4-yl)glycerol 3-phosphate <=> 3-(Imidazol-4-yl)-2-oxopropyl phosphate. D-erythro-1-(Imidazol-4-yl)glycerol 3-phosphate <=> 3-(Imidazol-4-yl)-2-oxopropyl phosphate + H2O (R03457, EC 4.2.1.19). Catalysed by imidazoleglycerol-phosphate dehydratase: CYFUS_003747.
7) 3-(Imidazol-4-yl)-2-oxopropyl phosphate <=> L-Histidinol phosphate. L-Histidinol phosphate + 2-Oxoglutarate <=> 3-(Imidazol-4-yl)-2-oxopropyl phosphate + L-Glutamate (R03243, EC 2.6.1.9). Catalysed by histidinol-phosphate aminotransferase: CYFUS_003744, CYFUS_006224.
8) L-Histidinol phosphate <=> L-Histidinol. L-Histidinol phosphate + H2O <=> L-Histidinol + Orthophosphate (R03013, EC 3.1.3.15). Catalysed by histidinol-phosphatase: CYFUS_003749.
9) L-Histidinol <=> L-Histidinal. L-Histidinol + NAD+ <=> L-Histidinal + NADH + H+ (R03012, EC 1.1.1.23). Catalysed by histidinol dehydrogenase: CYFUS_003743.
10) L-Histidinal <=> L-Histidine. L-Histidinal + H2O + NAD+ <=> L-Histidine + NADH + H+ (R01163, EC 1.1.1.23). Catalysed by histidinol dehydrogenase: CYFUS_003743.

KDO2-lipid A biosynthesis, Raetz pathway, LpxL-LpxM type (module M00060, partly present):
1) UDP-N-acetyl-alpha-D-glucosamine <=> UDP-3-O-(3-hydroxytetradecanoyl)-N-acetylglucosamine. (3R)-3-Hydroxytetradecanoyl-[acyl-carrier protein] + UDP-N-acetyl-alpha-D-glucosamine <=> Acyl-carrier protein + UDP-3-O-(3-hydroxytetradecanoyl)-N-acetylglucosamine (R04567, EC 2.3.1.129). Catalysed by UDP-N-acetylglucosamine acyltransferase: CYFUS_003530.
2) UDP-3-O-(3-hydroxytetradecanoyl)-N-acetylglucosamine <=> UDP-3-O-(3-hydroxytetradecanoyl)-D-glucosamine. UDP-3-O-(3-hydroxytetradecanoyl)-N-acetylglucosamine + H2O <=> UDP-3-O-(3-hydroxytetradecanoyl)-D-glucosamine + Acetate (R04587, EC 3.5.1.108). Catalysed by UDP-3-O-[3-hydroxymyristoyl] N-acetylglucosamine deacetylase: CYFUS_006777.
3) UDP-3-O-(3-hydroxytetradecanoyl)-D-glucosamine <=> UDP-2,3-bis(3-hydroxytetradecanoyl)glucosamine. UDP-3-O-(3-hydroxytetradecanoyl)-D-glucosamine + (3R)-3-Hydroxytetradecanoyl-[acyl-carrier protein] <=> UDP-2,3-bis(3-hydroxytetradecanoyl)glucosamine + Acyl-carrier protein (R04550, EC 2.3.1.191). Catalysed by UDP-3-O-[3-hydroxymyristoyl] glucosamine N-acyltransferase: CYFUS_003528.
4) UDP-2,3-bis(3-hydroxytetradecanoyl)glucosamine <=> Lipid X. UDP-2,3-bis(3-hydroxytetradecanoyl)glucosamine + H2O <=> UMP + Lipid X (R04549, EC 3.6.1.54). Catalysed by UDP-2,3-diacylglucosamine hydrolase: CYFUS_003531.
5) UDP-2,3-bis(3-hydroxytetradecanoyl)glucosamine + Lipid X <=> Lipid A disaccharide. UDP-2,3-bis(3-hydroxytetradecanoyl)glucosamine + Lipid X <=> UDP + Lipid A disaccharide (R04606, EC 2.4.1.182). Catalysed by lipid-A-disaccharide synthase: CYFUS_003535.
6) Lipid A disaccharide <=> 2,3,2'3'-Tetrakis(3-hydroxytetradecanoyl)-D-glucosaminyl-1,6-beta-D-glucosamine 1,4'-bisphosphate. ATP + Lipid A disaccharide <=> ADP + 2,3,2'3'-Tetrakis(3-hydroxytetradecanoyl)-D-glucosaminyl-1,6-beta-D-glucosamine 1,4'-bisphosphate (R04657, EC 2.7.1.130). Catalysed by tetraacyldisaccharide 4'-kinase: CYFUS_003541.
7) 2,3,2'3'-Tetrakis(3-hydroxytetradecanoyl)-D-glucosaminyl-1,6-beta-D-glucosamine 1,4'-bisphosphate <=> 3-Deoxy-D-manno-octulosonyl-lipid IV(A). 2,3,2'3'-Tetrakis(3-hydroxytetradecanoyl)-D-glucosaminyl-1,6-beta-D-glucosamine 1,4'-bisphosphate + CMP-3-deoxy-D-manno-octulosonate <=> 3-Deoxy-D-manno-octulosonyl-lipid IV(A) + CMP (R04658, EC 2.4.99.12). Catalysed by 3-deoxy-D-manno-octulosonic-acid transferase: CYFUS_003539.
8) 3-Deoxy-D-manno-octulosonyl-lipid IV(A) <=> KDO2-lipid IVA. 3-Deoxy-D-manno-octulosonyl-lipid IV(A) + CMP-3-deoxy-D-manno-octulosonate <=> KDO2-lipid IVA + CMP (R05074, EC 2.4.99.13). Catalysed by 3-deoxy-D-manno-octulosonic-acid transferase: CYFUS_003539.
9) KDO2-lipid IVA <=> Lauroyl-KDO2-lipid IV(A). Dodecanoyl-[acyl-carrier protein] + KDO2-lipid IVA <=> Lauroyl-KDO2-lipid IV(A) + Acyl-carrier protein (R05146, EC 2.3.1.241). Catalysed by Kdo2-lipid IVA lauroyltransferase/acyltransferase: CYFUS_000451, CYFUS_001391.
10) Lauroyl-KDO2-lipid IV(A) <=> KDO2-lipid A. Reaction R05075. No gene is listed for this step.

Reductive citrate cycle (Arnon-Buchanan cycle) (module M00173, partly present):
1) Acetyl-CoA <=> Pyruvate. Reaction R01196 or R10866. No gene is listed for this step.
2) Pyruvate <=> Phosphoenolpyruvate. ATP + Pyruvate + H2O <=> AMP + Phosphoenolpyruvate + Orthophosphate (R00199, EC 2.7.9.2). Catalysed by pyruvate, water dikinase: CYFUS_000596.
3) Phosphoenolpyruvate <=> Oxaloacetate. Orthophosphate + Oxaloacetate <=> H2O + Phosphoenolpyruvate + CO2 (R00345, EC 4.1.1.31). Catalysed by phosphoenolpyruvate carboxylase: CYFUS_005924.
4) Oxaloacetate <=> (S)-Malate. Reaction R00342 (CYFUS_004557), as in step 10 of module M00009.
5) (S)-Malate <=> Fumarate. Reaction R01082 (CYFUS_000684, CYFUS_008849), as in step 9 of module M00009.
6) Fumarate <=> Succinate. Reaction R02164 (CYFUS_004558, CYFUS_004559, CYFUS_001427), as in step 8 of module M00009.
7) Succinate <=> Succinyl-CoA. Reaction R00405 (CYFUS_004561, CYFUS_004560), as in step 7 of module M00009.
8) Succinyl-CoA <=> 2-Oxoglutarate. Reaction R01197. No gene is listed for this step.
9) 2-Oxoglutarate <=> Isocitrate. Reaction R00267 (CYFUS_004556), as in step 3 of module M00009.
10) Isocitrate <=> cis-Aconitate. Reaction R01900 (CYFUS_001961, CYFUS_004618), as in step 2 of module M00009.
11) cis-Aconitate <=> Citrate. Reaction R01325 (CYFUS_001961, CYFUS_004618), as in step 2 of module M00009.
12) Citrate <=> (3S)-Citryl-CoA. Reaction R01322. No gene is listed for this step.
13) (3S)-Citryl-CoA <=> Oxaloacetate + Acetyl-CoA. Reaction R00354. No gene is listed for this step.

Riboflavin biosynthesis, plants and bacteria, GTP => riboflavin/FMN/FAD (module M00125, partly present):
1) GTP <=> 2,5-Diamino-6-(5-phospho-D-ribosylamino)pyrimidin-4(3H)-one. GTP + 4 H2O <=> Formate + 2,5-Diamino-6-(5-phospho-D-ribosylamino)pyrimidin-4(3H)-one + 2 Orthophosphate (R00425, EC 3.5.4.25). Catalysed by GTP cyclohydrolase II: CYFUS_003760; 3,4-dihydroxy 2-butanone 4-phosphate synthase / GTP cyclohydrolase II: CYFUS_003483.
2) 2,5-Diamino-6-(5-phospho-D-ribosylamino)pyrimidin-4(3H)-one <=> 5-Amino-6-(5'-phosphoribosylamino)uracil. 2,5-Diamino-6-(5-phospho-D-ribosylamino)pyrimidin-4(3H)-one + H2O <=> 5-Amino-6-(5'-phosphoribosylamino)uracil + Ammonia (R03459, EC 3.5.4.26). Catalysed by diaminohydroxyphosphoribosylaminopyrimidine deaminase / 5-amino-6-(5-phosphoribosylamino)uracil reductase: CYFUS_003476.
3) 5-Amino-6-(5'-phosphoribosylamino)uracil <=> 5-Amino-6-(5'-phospho-D-ribitylamino)uracil. 5-Amino-6-(5'-phospho-D-ribitylamino)uracil + NADP+ <=> 5-Amino-6-(5'-phosphoribosylamino)uracil + NADPH + H+ (R03458, EC 1.1.1.193). Catalysed by diaminohydroxyphosphoribosylaminopyrimidine deaminase / 5-amino-6-(5-phosphoribosylamino)uracil reductase: CYFUS_003476.
4) 5-Amino-6-(5'-phospho-D-ribitylamino)uracil <=> 5-Amino-6-(1-D-ribitylamino)uracil. Reaction R07280. No gene is listed for this step.
5) New starting compound: D-Ribulose 5-phosphate <=> L-3,4-Dihydroxybutan-2-one 4-phosphate. D-Ribulose 5-phosphate <=> L-3,4-Dihydroxybutan-2-one 4-phosphate + Formate (R07281, EC 4.1.99.12). Catalysed by 3,4-dihydroxy 2-butanone 4-phosphate synthase / GTP cyclohydrolase II: CYFUS_003483.
6) 5-Amino-6-(1-D-ribitylamino)uracil + L-3,4-Dihydroxybutan-2-one 4-phosphate <=> 6,7-Dimethyl-8-(D-ribityl)lumazine. 5-Amino-6-(1-D-ribitylamino)uracil + L-3,4-Dihydroxybutan-2-one 4-phosphate <=> 6,7-Dimethyl-8-(D-ribityl)lumazine + 2 H2O + Orthophosphate (R04457, EC 2.5.1.78). Catalysed by 6,7-dimethyl-8-ribityllumazine synthase: CYFUS_003484.
7) 6,7-Dimethyl-8-(D-ribityl)lumazine <=> Riboflavin. 2 6,7-Dimethyl-8-(D-ribityl)lumazine <=> Riboflavin + 5-Amino-6-(1-D-ribitylamino)uracil (R00066, EC 2.5.1.9). Catalysed by riboflavin synthase: CYFUS_003482.
8) Riboflavin <=> FMN. ATP + Riboflavin <=> ADP + FMN (R00549, EC 2.7.1.26). Catalysed by riboflavin kinase / FMN adenylyltransferase: CYFUS_008046.
9) FMN <=> FAD. ATP + FMN <=> Diphosphate + FAD (R00161, EC 2.7.7.2). Catalysed by riboflavin kinase / FMN adenylyltransferase: CYFUS_008046.

Methionine salvage pathway (module M00034, partly present):
1) L-Methionine <=> S-Adenosyl-L-methionine. Reaction R00177 (CYFUS_009071), as in step 1 of module M00035.
2) S-Adenosyl-L-methionine <=> S-Adenosylmethioninamine. Reaction R00178 (CYFUS_001638), as in step 3 of module M00133.
3) S-Adenosylmethioninamine <=> 5'-Methylthioadenosine. Reaction R01920 (CYFUS_001122, CYFUS_001123, CYFUS_001642, CYFUS_004432, CYFUS_005607, CYFUS_008939), as in step 4 of module M00133.
4) 5'-Methylthioadenosine <=> 5-Methylthio-D-ribose. Reaction R01401. No gene is listed for this step.
5) 5-Methylthio-D-ribose <=> S-Methyl-5-thio-D-ribose 1-phosphate. Reaction R04143. No gene is listed for this step.
- Alternative to steps 4-5: 5'-Methylthioadenosine <=> S-Methyl-5-thio-D-ribose 1-phosphate. 5'-Methylthioadenosine + Orthophosphate <=> Adenine + S-Methyl-5-thio-D-ribose 1-phosphate (R01402, EC 2.4.2.28). Catalysed by 5'-methylthioadenosine phosphorylase: CYFUS_009700; purine-nucleoside/S-methyl-5'-thioadenosine phosphorylase / adenosine deaminase: CYFUS_006455.
6) S-Methyl-5-thio-D-ribose 1-phosphate <=> S-Methyl-5-thio-D-ribulose 1-phosphate (R04420, EC 5.3.1.23). Catalysed by methylthioribose-1-phosphate isomerase: CYFUS_009702.
7) S-Methyl-5-thio-D-ribulose 1-phosphate <=> 2,3-Diketo-5-methylthiopentyl-1-phosphate. S-Methyl-5-thio-D-ribulose 1-phosphate <=> 2,3-Diketo-5-methylthiopentyl-1-phosphate + H2O (R07392, EC 4.2.1.109). Catalysed by methylthioribulose-1-phosphate dehydratase: CYFUS_000591.
8) 2,3-Diketo-5-methylthiopentyl-1-phosphate <=> 2-Hydroxy-3-keto-5-methylthiopentenyl-1-phosphate. Reaction R07393. No gene is listed for this step.
9) 2-Hydroxy-3-keto-5-methylthiopentenyl-1-phosphate <=> 1,2-Dihydroxy-5-(methylthio)pent-1-en-3-one. Reaction R07394. No gene is listed for this step.
- Alternative to steps 8-9: 2,3-Diketo-5-methylthiopentyl-1-phosphate <=> 1,2-Dihydroxy-5-(methylthio)pent-1-en-3-one. 2,3-Diketo-5-methylthiopentyl-1-phosphate + H2O <=> 1,2-Dihydroxy-5-(methylthio)pent-1-en-3-one + Orthophosphate (R07395, EC 3.1.3.77). Catalysed by enolase-phosphatase E1: CYFUS_000593.
10) 1,2-Dihydroxy-5-(methylthio)pent-1-en-3-one <=> 4-Methylthio-2-oxobutanoic acid. 1,2-Dihydroxy-5-(methylthio)pent-1-en-3-one + Oxygen <=> 4-Methylthio-2-oxobutanoic acid + Formate (R07364, EC 1.13.11.54). Catalysed by 1,2-dihydroxy-3-keto-5-methylthiopentene dioxygenase: CYFUS_000592.
11) 4-Methylthio-2-oxobutanoic acid => L-Methionine. Reaction R07396 or R12507. No gene is listed for this step.

Gluconeogenesis, oxaloacetate => fructose-6P (module M00003, partly present):
1) Oxaloacetate <=> Phosphoenolpyruvate. GTP + Oxaloacetate <=> GDP + Phosphoenolpyruvate + CO2 (R00431, EC 4.1.1.32). Catalysed by phosphoenolpyruvate carboxykinase (GTP): CYFUS_001827. Alternatively: ITP + Oxaloacetate <=> IDP + Phosphoenolpyruvate + CO2 (R00726, EC 4.1.1.32). Catalysed by phosphoenolpyruvate carboxykinase (GTP): CYFUS_001827.
2) Phosphoenolpyruvate <=> 2-Phospho-D-glycerate. Reaction R00658 (CYFUS_004395), as in step 9 of module M00001.
3) 2-Phospho-D-glycerate <=> 3-Phospho-D-glycerate. Reaction R01518 (CYFUS_009511, CYFUS_003153, CYFUS_002919), as in step 8 of module M00001.
4) 3-Phospho-D-glycerate <=> 3-Phospho-D-glyceroyl phosphate. Reaction R01512 (CYFUS_003365), as in step 7 of module M00001.
5) 3-Phospho-D-glyceroyl phosphate <=> D-Glyceraldehyde 3-phosphate. Reaction R01061 (CYFUS_003364), as in step 6 of module M00001.
6) D-Glyceraldehyde 3-phosphate <=> Glycerone phosphate. Reaction R01015 (CYFUS_003366), as in step 5 of module M00001.
7) Glycerone phosphate + D-Glyceraldehyde 3-phosphate <=> D-Fructose 1,6-bisphosphate. Reaction R01068 (CYFUS_005143, CYFUS_007181), as in step 4 of module M00001.
8) D-Fructose 1,6-bisphosphate <=> D-Fructose 6-phosphate. Reaction R00762. No gene is listed for this step.

Menaquinone biosynthesis, chorismate (+ polyprenyl-PP) => menaquinol (module M00116, partly present):
1) Chorismate <=> Isochorismate (R01717, EC 5.4.4.2). Catalysed by isochorismate synthase: CYFUS_007373; menaquinone-specific isochorismate synthase: CYFUS_004546.
2) Isochorismate <=> 2-Succinyl-5-enolpyruvyl-6-hydroxy-3-cyclohexene-1-carboxylate. Isochorismate + 2-Oxoglutarate <=> 2-Succinyl-5-enolpyruvyl-6-hydroxy-3-cyclohexene-1-carboxylate + CO2 (R08165, EC 2.2.1.9). Catalysed by 2-succinyl-5-enolpyruvyl-6-hydroxy-3-cyclohexene-1-carboxylate synthase: CYFUS_004547.
3) 2-Succinyl-5-enolpyruvyl-6-hydroxy-3-cyclohexene-1-carboxylate <=> (1R,6R)-6-Hydroxy-2-succinylcyclohexa-2,4-diene-1-carboxylate. 2-Succinyl-5-enolpyruvyl-6-hydroxy-3-cyclohexene-1-carboxylate <=> (1R,6R)-6-Hydroxy-2-succinylcyclohexa-2,4-diene-1-carboxylate + Pyruvate (R08166, EC 4.2.99.20). Catalysed by 2-succinyl-6-hydroxy-2,4-cyclohexadiene-1-carboxylate synthase: CYFUS_004548.
4) (1R,6R)-6-Hydroxy-2-succinylcyclohexa-2,4-diene-1-carboxylate <=> 2-Succinylbenzoate. 2-Succinylbenzoate + H2O <=> (1R,6R)-6-Hydroxy-2-succinylcyclohexa-2,4-diene-1-carboxylate (R04031, EC 4.2.1.113). Catalysed by o-succinylbenzoate synthase: CYFUS_004550.
5) 2-Succinylbenzoate <=> 2-Succinylbenzoyl-CoA. ATP + 2-Succinylbenzoate + CoA <=> AMP + Diphosphate + 2-Succinylbenzoyl-CoA (R04030, EC 6.2.1.26). Catalysed by o-succinylbenzoate---CoA ligase: CYFUS_004551.
6) 2-Succinylbenzoyl-CoA <=> 1,4-Dihydroxy-2-naphthoyl-CoA. 2-Succinylbenzoyl-CoA <=> 1,4-Dihydroxy-2-naphthoyl-CoA + H2O (R07263, EC 4.1.3.36). Catalysed by naphthoate synthase: CYFUS_004285.
7) 1,4-Dihydroxy-2-naphthoyl-CoA <=> 1,4-Dihydroxy-2-naphthoate. Reaction R07262. No gene is listed for this step.
8) 1,4-Dihydroxy-2-naphthoate + all-trans-Polyprenyl diphosphate <=> Demethylmenaquinol. all-trans-Polyprenyl diphosphate + 1,4-Dihydroxy-2-naphthoate <=> Demethylmenaquinol + Diphosphate + CO2 (R10757, EC 2.5.1.74). Catalysed by 1,4-dihydroxy-2-naphthoate polyprenyltransferase: CYFUS_004549.
9) Demethylmenaquinol <=> Menaquinol. Demethylmenaquinol + S-Adenosyl-L-methionine <=> Menaquinol + S-Adenosyl-L-homocysteine (R09736, EC 2.1.1.163). Catalysed by demethylmenaquinone methyltransferase / 2-methoxy-6-polyprenyl-1,4-benzoquinol methylase: CYFUS_004545.

Methionine biosynthesis, aspartate => homoserine => methionine (module M00017, partly present):
1) L-Aspartate <=> 4-Phospho-L-aspartate. Reaction R00480 (CYFUS_003161, CYFUS_004307, CYFUS_006411, CYFUS_006640, CYFUS_007182, CYFUS_004584), as in step 1 of module M00016.
2) 4-Phospho-L-aspartate <=> L-Aspartate 4-semialdehyde. Reaction R02291 (CYFUS_002842, CYFUS_003160, CYFUS_006313), as in step 2 of module M00016.
3) L-Aspartate 4-semialdehyde <=> L-Homoserine. Reaction R01773 (CYFUS_003837, CYFUS_004584), as in step 3 of module M00018. Alternatively: Reaction R01775 (CYFUS_003837, CYFUS_004584), as in step 3 of module M00018.
4) L-Homoserine <=> O-Succinyl-L-homoserine. Succinyl-CoA + L-Homoserine <=> CoA + O-Succinyl-L-homoserine (R01777, EC 2.3.1.46). Catalysed by homoserine O-acetyltransferase/O-succinyltransferase: CYFUS_002784, CYFUS_008215.
5) O-Succinyl-L-homoserine <=> L-Cystathionine. O-Succinyl-L-homoserine + L-Cysteine <=> L-Cystathionine + Succinate (R03260, EC 2.5.1.48). Catalysed by cystathionine gamma-synthase: CYFUS_004585, CYFUS_007363.
6) From the product of step 3: L-Homoserine <=> O-Phospho-L-homoserine. Reaction R01771 (CYFUS_002805), as in step 4 of module M00018.
7) O-Phospho-L-homoserine <=> L-Cystathionine. Reaction R13363. No gene is listed for this step.
8) L-Cystathionine <=> L-Homocysteine. L-Cystathionine + H2O <=> L-Homocysteine + Ammonia + Pyruvate (R01286, EC 4.4.1.13). Catalysed by cysteine-S-conjugate beta-lyase: CYFUS_004586, CYFUS_008317.
9) L-Homocysteine <=> L-Methionine. Reaction R00946 or R04405. No gene is listed for this step.

Methylaspartate cycle (module M00740, partly present):
1) Oxaloacetate + Acetyl-CoA <=> Citrate. Reaction R00351 (CYFUS_000730, CYFUS_004539, CYFUS_005273), as in step 1 of module M00009.
2) Citrate <=> cis-Aconitate. Reaction R01325 (CYFUS_001961, CYFUS_004618), as in step 2 of module M00009.
3) cis-Aconitate <=> Isocitrate. Reaction R01900 (CYFUS_001961, CYFUS_004618), as in step 2 of module M00009.
4) Isocitrate <=> Oxalosuccinate. Reaction R01899 (CYFUS_004556), as in step 3 of module M00009.
5) Oxalosuccinate <=> 2-Oxoglutarate. Reaction R00268 (CYFUS_004556), as in step 3 of module M00009.
6) 2-Oxoglutarate <=> L-Glutamate. L-Glutamate + NADP+ + H2O <=> 2-Oxoglutarate + Ammonia + NADPH + H+ (R00248, EC 1.4.1.13, 1.4.1.3). Catalysed by glutamate dehydrogenase (NAD(P)+): CYFUS_003704, CYFUS_008157; glutamate synthase (NADPH) large chain: CYFUS_008719; glutamate synthase (NADPH) small chain: CYFUS_008718.
7) L-Glutamate <=> L-threo-3-Methylaspartate. L-threo-3-Methylaspartate <=> L-Glutamate (R00262, EC 5.4.99.1). Catalysed by methylaspartate mutase sigma subunit: CYFUS_003159; methylaspartate mutase epsilon subunit: CYFUS_003162.
8) L-threo-3-Methylaspartate <=> Mesaconate. Reaction R03696. No gene is listed for this step.
9) Mesaconate <=> 2-Methylfumaryl-CoA. Reaction R10904. No gene is listed for this step.
10) 2-Methylfumaryl-CoA <=> L-erythro-3-Methylmalyl-CoA. Reaction R05076. No gene is listed for this step.
11) L-erythro-3-Methylmalyl-CoA <=> Glyoxylate. Reaction R00934. No gene is listed for this step.
12) Glyoxylate + Acetyl-CoA <=> L-Malyl-CoA. Reaction R00473. No gene is listed for this step.
13) L-Malyl-CoA <=> (S)-Malate. Reaction R10612. No gene is listed for this step.
14) (S)-Malate <=> Oxaloacetate. Reaction R00342 (CYFUS_004557), as in step 10 of module M00009.

Photorespiration (module M00532, partly present):
1) D-Ribulose 1,5-bisphosphate <=> 2-Phosphoglycolate + 3-Phospho-D-glycerate. Reaction R03140. No gene is listed for this step.
2) 2-Phosphoglycolate <=> Glycolate. 2-Phosphoglycolate + H2O <=> Glycolate + Orthophosphate (R01334, EC 3.1.3.18). Catalysed by phosphoglycolate phosphatase: CYFUS_000226, CYFUS_007446, CYFUS_009429.
3) Glycolate + Oxygen <=> Glyoxylate + Hydrogen peroxide (R00475, EC 1.1.3.15). Catalysed by glycolate dehydrogenase FAD-linked subunit: CYFUS_002606, CYFUS_006545.
4) Hydrogen peroxide => Oxygen. 2 Hydrogen peroxide <=> Oxygen + 2 H2O (R00009, EC 1.11.1.6). Catalysed by catalase: CYFUS_006980, CYFUS_007139, CYFUS_007996.
5) From the product of step 3: Glyoxylate + L-Glutamate <=> 2-Oxoglutarate + Glycine. Glycine + 2-Oxoglutarate <=> Glyoxylate + L-Glutamate (R00372, EC 2.6.1.44, 2.6.1.-). Catalysed by alanine-glyoxylate transaminase / serine-glyoxylate transaminase / serine-pyruvate transaminase: CYFUS_003553; 2-aminoadipate transaminase: CYFUS_001120.
- Alternative to step 5: Glyoxylate <=> Glycine. L-Alanine + Glyoxylate <=> Pyruvate + Glycine (R00369, EC 2.6.1.44, 2.6.1.-). Catalysed by alanine-glyoxylate transaminase / serine-glyoxylate transaminase / serine-pyruvate transaminase: CYFUS_003553; 2-aminoadipate transaminase: CYFUS_001120.
6) Glycine <=> L-Serine. 5,10-Methylenetetrahydrofolate + Glycine + H2O <=> Tetrahydrofolate + L-Serine (R00945, EC 2.1.2.1). Catalysed by glycine hydroxymethyltransferase: CYFUS_003474.
7) L-Serine + Glyoxylate <=> Hydroxypyruvate + Glycine (R00588, EC 2.6.1.45). Catalysed by alanine-glyoxylate transaminase / serine-glyoxylate transaminase / serine-pyruvate transaminase: CYFUS_003553.
8) Hydroxypyruvate <=> D-Glycerate. D-Glycerate + NAD+ <=> Hydroxypyruvate + NADH + H+ (R01388, EC 1.1.1.26). Catalysed by glyoxylate reductase: CYFUS_007136.
9) D-Glycerate <=> 3-Phospho-D-glycerate. Reaction R01514. No gene is listed for this step.
10) From the product of step 7: Glycine <=> Ammonia. Reaction R01221 (CYFUS_006325, CYFUS_003754, CYFUS_006327, CYFUS_006326), as in step 4 of module M00621.

Heme biosynthesis, bacteria, glutamyl-tRNA => coproporphyrin III => heme (module M00926, partly present):
1) L-Glutamyl-tRNA(Glu) <=> (S)-4-Amino-5-oxopentanoate. Reaction R04109 (CYFUS_002993), as in step 2 of module M00121.
2) (S)-4-Amino-5-oxopentanoate <=> 5-Aminolevulinate. Reaction R02272 (CYFUS_000675), as in step 3 of module M00121.
3) 5-Aminolevulinate <=> Porphobilinogen. Reaction R00036 (CYFUS_003868), as in step 4 of module M00121.
4) Porphobilinogen <=> Hydroxymethylbilane. Reaction R00084 (CYFUS_002994), as in step 5 of module M00121.
5) Hydroxymethylbilane <=> Uroporphyrinogen III. Reaction R03165 (CYFUS_002995, CYFUS_007467), as in step 6 of module M00121.
6) Uroporphyrinogen III <=> Coproporphyrinogen III. Reaction R03197 (CYFUS_007162), as in step 7 of module M00121.
7) Coproporphyrinogen III <=> Coproporphyrin III. Coproporphyrinogen III + 3 Oxygen <=> Coproporphyrin III + 3 Hydrogen peroxide (R04178, EC 1.3.3.15). Catalysed by protoporphyrinogen/coproporphyrinogen III oxidase: CYFUS_001895, CYFUS_005715.
8) Coproporphyrin III <=> Fe-coproporphyrin III. Fe-coproporphyrin III + 2 H+ <=> Coproporphyrin III + Fe2+ (R11329, EC 4.99.1.9). Catalysed by protoporphyrin/coproporphyrin ferrochelatase: CYFUS_002230.
9) Fe-coproporphyrin III <=> Heme. Reaction R11522. No gene is listed for this step.

NAD biosynthesis, tryptophan => quinolinate => NAD (module M00912, partly present):
1) L-Tryptophan <=> L-Formylkynurenine. L-Tryptophan + Oxygen <=> L-Formylkynurenine (R00678, EC 1.13.11.11). Catalysed by tryptophan 2,3-dioxygenase: CYFUS_000945, CYFUS_009720.
2) L-Formylkynurenine <=> L-Kynurenine. L-Formylkynurenine + H2O <=> Formate + L-Kynurenine (R01959, EC 3.5.1.9). Catalysed by arylformamidase: CYFUS_000072.
3) L-Kynurenine <=> 3-Hydroxy-L-kynurenine. Reaction R01960. No gene is listed for this step.
4) 3-Hydroxy-L-kynurenine <=> 3-Hydroxyanthranilate. 3-Hydroxy-L-kynurenine + H2O <=> 3-Hydroxyanthranilate + L-Alanine (R02668, EC 3.7.1.3). Catalysed by kynureninase: CYFUS_000767.
5) 3-Hydroxyanthranilate <=> 2-Amino-3-carboxymuconate semialdehyde. Reaction R02665. No gene is listed for this step.
6) 2-Amino-3-carboxymuconate semialdehyde <=> Quinolinate. Quinolinate + H2O <=> 2-Amino-3-carboxymuconate semialdehyde (R04293). Non-enzymatic.
7) Quinolinate <=> Nicotinate D-ribonucleotide. Reaction R03348 (CYFUS_004388), as in step 3 of module M00115.
8) Nicotinate D-ribonucleotide <=> Deamino-NAD+. Reaction R03005 (CYFUS_003770), as in step 4 of module M00115.
9) Deamino-NAD+ <=> NAD+. Reaction R00189 (CYFUS_000190), as in step 5 of module M00115. Alternatively: Reaction R00257 (CYFUS_009425), as in step 5 of module M00115.

De novo pyrimidine biosynthesis, glutamine (+ PRPP) => UMP (module M00051, partly present):
1) L-Glutamine <=> Carbamoyl phosphate. 2 ATP + L-Glutamine + HCO3- + H2O <=> 2 ADP + Orthophosphate + L-Glutamate + Carbamoyl phosphate (R00575, EC 6.3.5.5). Catalysed by carbamoyl-phosphate synthase large subunit: CYFUS_005580; carbamoyl-phosphate synthase small subunit: CYFUS_004506.
2) Carbamoyl phosphate <=> N-Carbamoyl-L-aspartate. Carbamoyl phosphate + L-Aspartate <=> Orthophosphate + N-Carbamoyl-L-aspartate (R01397, EC 2.1.3.2). Catalysed by aspartate carbamoyltransferase catalytic subunit: CYFUS_004504.
3) N-Carbamoyl-L-aspartate <=> (S)-Dihydroorotate. (S)-Dihydroorotate + H2O <=> N-Carbamoyl-L-aspartate (R01993, EC 3.5.2.3). Catalysed by dihydroorotase: CYFUS_004505.
4) (S)-Dihydroorotate <=> Orotate. (S)-Dihydroorotate + Quinone <=> Orotate + Hydroquinone (R01868, EC 1.3.5.2). Catalysed by dihydroorotate dehydrogenase: CYFUS_006386.
5) Orotate + 5-Phospho-alpha-D-ribose 1-diphosphate <=> Orotidine 5'-phosphate. Orotidine 5'-phosphate + Diphosphate <=> Orotate + 5-Phospho-alpha-D-ribose 1-diphosphate (R01870, EC 2.4.2.10). Catalysed by orotate phosphoribosyltransferase: CYFUS_006029.
6) Orotidine 5'-phosphate <=> UMP. Orotidine 5'-phosphate <=> UMP + CO2 (R00965, EC 4.1.1.23). Catalysed by orotidine-5'-phosphate decarboxylase: CYFUS_006774.

Leucine degradation, leucine => acetoacetate + acetyl-CoA (module M00036, partly present):
1) L-Leucine <=> 4-Methyl-2-oxopentanoate. L-Leucine + 2-Oxoglutarate <=> 4-Methyl-2-oxopentanoate + L-Glutamate (R01090, EC 2.6.1.42). Catalysed by branched-chain amino acid aminotransferase: CYFUS_006464, CYFUS_006709, CYFUS_009834.
2) 4-Methyl-2-oxopentanoate + Enzyme N6-(lipoyl)lysine => [Dihydrolipoyllysine-residue (2-methylpropanoyl)transferase] S-(3-methylbutanoyl)dihydrolipoyllysine. 4-Methyl-2-oxopentanoate + Thiamin diphosphate <=> 3-Methyl-1-hydroxybutyl-ThPP + CO2 (R07601, EC 1.2.4.4). Catalysed by 2-oxoisovalerate dehydrogenase E1 component subunit alpha: CYFUS_005919; 2-oxoisovalerate dehydrogenase E1 component subunit beta: CYFUS_005920. Then: 3-Methyl-1-hydroxybutyl-ThPP + Enzyme N6-(lipoyl)lysine <=> [Dihydrolipoyllysine-residue (2-methylpropanoyl)transferase] S-(3-methylbutanoyl)dihydrolipoyllysine + Thiamin diphosphate (R07602, EC 1.2.4.4). Catalysed by 2-oxoisovalerate dehydrogenase E1 component subunit alpha: CYFUS_005919; 2-oxoisovalerate dehydrogenase E1 component subunit beta: CYFUS_005920.
3) [Dihydrolipoyllysine-residue (2-methylpropanoyl)transferase] S-(3-methylbutanoyl)dihydrolipoyllysine <=> 3-Methylbutanoyl-CoA + Enzyme N6-(dihydrolipoyl)lysine. Reaction R04097. No gene is listed for this step.
4) Enzyme N6-(dihydrolipoyl)lysine <=> Enzyme N6-(lipoyl)lysine. Reaction R07618 (CYFUS_003754), as in step 6 of module M00009.
5) From the product of step 3: 3-Methylbutanoyl-CoA <=> 3-Methylcrotonyl-CoA. 3-Methylbutanoyl-CoA + FAD <=> 3-Methylcrotonyl-CoA + FADH2 (R04095, EC 1.3.8.7). Catalysed by acyl-CoA dehydrogenase: CYFUS_001402, CYFUS_004490, CYFUS_008247.
6) 3-Methylcrotonyl-CoA <=> 3-Methylglutaconyl-CoA. Reaction R04138. No gene is listed for this step.
7) 3-Methylglutaconyl-CoA <=> (S)-3-Hydroxy-3-methylglutaryl-CoA. Reaction R02085. No gene is listed for this step.
8) (S)-3-Hydroxy-3-methylglutaryl-CoA <=> Acetoacetate. (S)-3-Hydroxy-3-methylglutaryl-CoA <=> Acetyl-CoA + Acetoacetate (R01360, EC 4.1.3.4). Catalysed by hydroxymethylglutaryl-CoA lyase: CYFUS_005133.

Pimeloyl-ACP biosynthesis, BioC-BioH pathway, malonyl-ACP => pimeloyl-ACP (module M00572, partly present):
1) Malonyl-[acyl-carrier protein] <=> Malonyl-[acp] methyl ester. Reaction R09543. No gene is listed for this step.
2) Malonyl-[acp] methyl ester <=> 3-Ketoglutaryl-[acp] methyl ester. Malonyl-[acp] methyl ester + Malonyl-[acyl-carrier protein] <=> 3-Ketoglutaryl-[acp] methyl ester + CO2 + Acyl-carrier protein (R10115, EC 2.3.1.179, 2.3.1.41). Catalysed by 3-oxoacyl-[acyl-carrier-protein] synthase I: CYFUS_003812, CYFUS_006514; 3-oxoacyl-[acyl-carrier-protein] synthase II: CYFUS_003472, CYFUS_005114, CYFUS_005953, CYFUS_006535, CYFUS_008147.
3) 3-Ketoglutaryl-[acp] methyl ester <=> 3-Hydroxyglutaryl-[acp] methyl ester. 3-Ketoglutaryl-[acp] methyl ester + NADPH + H+ <=> 3-Hydroxyglutaryl-[acp] methyl ester + NADP+ (R10116, EC 1.1.1.100). Catalysed by 3-oxoacyl-[acyl-carrier protein] reductase: CYFUS_000307, CYFUS_001817, CYFUS_002936, CYFUS_003470, CYFUS_004606, CYFUS_004932, CYFUS_005693, CYFUS_009647.
4) 3-Hydroxyglutaryl-[acp] methyl ester <=> Enoylglutaryl-[acp] methyl ester. 3-Hydroxyglutaryl-[acp] methyl ester <=> Enoylglutaryl-[acp] methyl ester + H2O (R10117, EC 4.2.1.59). Catalysed by 3-hydroxyacyl-[acyl-carrier-protein] dehydratase: CYFUS_003529.
5) Enoylglutaryl-[acp] methyl ester <=> Glutaryl-[acp] methyl ester. Reaction R10118. No gene is listed for this step.
6) Glutaryl-[acp] methyl ester <=> 3-Ketopimeloyl-[acp] methyl ester. Glutaryl-[acp] methyl ester + Malonyl-[acyl-carrier protein] <=> 3-Ketopimeloyl-[acp] methyl ester + CO2 + Acyl-carrier protein (R10119, EC 2.3.1.179, 2.3.1.41). Catalysed by 3-oxoacyl-[acyl-carrier-protein] synthase I: CYFUS_003812, CYFUS_006514; 3-oxoacyl-[acyl-carrier-protein] synthase II: CYFUS_003472, CYFUS_005114, CYFUS_005953, CYFUS_006535, CYFUS_008147.
